One subsystem of AGORA2 Streptococcus sanguinis SK72, a genome-scale metabolic model of Streptococcus sanguinis SK72, version 2.01: 4 reactions and 7 genes.

1. Adenine Phosphoribosyltransferase, EC 2.4.2.7, 2.4.2.8
   Adenine + 5-Phospho-alpha-D-ribose 1-diphosphate -> AMP + Diphosphate  (cytosol)
   Genes: HMPREF9381_RS05505 or DQM63_RS06835
   Rhea 16612; KEGG R00190; MetaNetX MNXR95482

2. Guanine Phosphoribosyltransferase, EC 2.4.2.22, 2.4.2.7, 2.4.2.8
   Guanine + 5-Phospho-alpha-D-ribose 1-diphosphate -> GMP + Diphosphate  (cytosol)
   Genes: HMPREF9381_RS00670
   Rhea 25427; KEGG R01229; MetaNetX MNXR100409

3. Hypoxanthine Phosphoribosyltransferase (Hypoxanthine), EC 2.4.2.8
   Hypoxanthine + 5-Phospho-alpha-D-ribose 1-diphosphate -> IMP + Diphosphate  (cytosol)
   Genes: HMPREF9381_RS00670
   Rhea 17976; KEGG R01132; MetaNetX MNXR100752

4. uracil phosphoribosyltransferase, EC 2.4.2.9
   5-Phospho-alpha-D-ribose 1-diphosphate + uracil -> Diphosphate + UMP  (cytosol)
   Genes: HMPREF9381_RS05840 and (WP_002903780.1 or HMPREF9381_RS03850 or WP_002894672.1 or HMPREF9381_RS05840)
   KEGG R00966; MetaNetX MNXR105142

Subsystem: Nucleotide salvage pathway